PlantCoreMetabolism v1.3.0 (ljs1002/Cannell-et-al-Marchantia-carbon-conversion-efficiency): fatty acid biosynthesis
Organism: an organism or community that the file does not name
60 reactions.

1. RXN-9514:3-oxoacyl-[acyl-carrier protein] reductase, EC 1.1.1.100
   Acetoacetyl_ACPs + H+ + NADPH → NADP + Beta 3 hydroxybutyryl ACPs  (plastid)

2. 4.2.1.58-RXN:Crotonoyl-[acyl-carrier protein] hydratase
   Beta 3 hydroxybutyryl ACPs ⇌ H2O + Crotonyl_ACPs  (plastid)

3. RXN-9657:Enoyl-[acyl-carrier protein] reductase (NADH), EC 1.3.1.9
   NADH + Crotonyl_ACPs + H+ → NAD + Butanoyl_ACPs  (plastid)

4. RXN-9516:3-oxoacyl-[acyl-carrier protein] synthase, EC 2.3.1.41
   H+ + Butanoyl_ACPs + MALONYL_ACP → ACP + 3 oxo hexanoyl ACPs + CARBON-DIOXIDE  (plastid)

5. RXN-9518:3-oxoacyl-[acyl-carrier protein] reductase, EC 1.1.1.100
   NADPH + H+ + 3 oxo hexanoyl ACPs → NADP + R 3 hydroxyhexanoyl ACPs  (plastid)

6. RXN-9520:3-hydroxydecanoyl-[acyl-carrier protein] dehydratase, EC 4.2.1.59
   R 3 hydroxyhexanoyl ACPs → H2O + Hex 2 enoyl ACPs  (plastid)

7. RXN-9658:Enoyl-[acyl-carrier protein] reductase (NADPH, B-specific), EC 1.3.1.9
   H+ + Hex 2 enoyl ACPs + NADH → Hexanoyl_ACPs + NAD  (plastid)

8. RXN-9523:3-oxoacyl-[acyl-carrier protein] synthase, EC 2.3.1.41
   Hexanoyl_ACPs + H+ + MALONYL_ACP → ACP + 3 Oxo octanoyl ACPs + CARBON-DIOXIDE  (plastid)

9. RXN-9524:3-oxoacyl-[acyl-carrier protein] reductase, EC 1.1.1.100
   NADPH + H+ + 3 Oxo octanoyl ACPs → 3 Hydroxy octanoyl ACPs + NADP  (plastid)

10. 4.2.1.59-RXN:3-hydroxyoctanoyl-[acyl-carrier protein] dehydratase
   3 Hydroxy octanoyl ACPs → H2O + 2 Octenoyl ACPs  (plastid)

11. RXN-9659:Enoyl-[acyl-carrier protein] reductase (NADPH, B-specific), EC 1.3.1.9
   NADH + H+ + 2 Octenoyl ACPs → Octanoyl_ACPs + NAD  (plastid)

12. RXN-9527:3-oxoacyl-[acyl-carrier protein] synthase, EC 2.3.1.41
   MALONYL_ACP + H+ + Octanoyl_ACPs → 3 oxo decanoyl ACPs + CARBON-DIOXIDE + ACP  (plastid)

13. RXN-9528:3-oxoacyl-[acyl-carrier protein] reductase, EC 1.1.1.100
   H+ + 3 oxo decanoyl ACPs + NADPH → NADP + Beta hydroxydecanoyl ACPs  (plastid)

14. RXN-9655:NIL, EC 4.2.1.59
   Beta hydroxydecanoyl ACPs → Trans D2 decenoyl ACPs + H2O  (plastid)

15. RXN-9660:Enoyl-[acyl-carrier protein] reductase (NADPH, B-specific), EC 1.3.1.9
   NADH + Trans D2 decenoyl ACPs + H+ → Decanoyl_ACPs + NAD  (plastid)

16. RXN-9531:3-oxoacyl-[acyl-carrier protein] synthase, EC 2.3.1.41
   H+ + MALONYL_ACP + Decanoyl_ACPs → ACP + 3 oxo dodecanoyl ACPs + CARBON-DIOXIDE  (plastid)

17. RXN-9532:3-oxoacyl-[acyl-carrier protein] reductase, EC 1.1.1.100
   NADPH + 3 oxo dodecanoyl ACPs + H+ → R 3 hydroxydodecanoyl ACPs + NADP  (plastid)

18. RXN-9533:3-hydroxyoctanoyl-[acyl-carrier protein] dehydratase, EC 4.2.1.59
   R 3 hydroxydodecanoyl ACPs → H2O + Dodec 2 enoyl ACPs  (plastid)

19. RXN-9661:Enoyl-[acyl-carrier protein] reductase (NADPH, B-specific), EC 1.3.1.9
   Dodec 2 enoyl ACPs + H+ + NADH → NAD + Dodecanoyl_ACPs  (plastid)

20. RXN-9535:3-oxoacyl-[acyl-carrier protein] synthase, EC 2.3.1.41
   MALONYL_ACP + Dodecanoyl_ACPs + H+ → ACP + 3 oxo myristoyl ACPs + CARBON-DIOXIDE  (plastid)

21. RXN-9536:3-oxoacyl-[acyl-carrier protein] reductase, EC 1.1.1.100
   3 oxo myristoyl ACPs + NADPH + H+ → R 3 hydroxymyristoyl ACPs + NADP  (plastid)

22. RXN-9537:3-hydroxyoctanoyl-[acyl-carrier protein] dehydratase, EC 4.2.1.59
   R 3 hydroxymyristoyl ACPs → Tetradec 2 enoyl ACPs + H2O  (plastid)

23. RXN-9662:Enoyl-[acyl-carrier protein] reductase (NADPH, B-specific), EC 1.3.1.9
   Tetradec 2 enoyl ACPs + NADH + H+ → Myristoyl_ACPs + NAD  (plastid)

24. RXN-9539:3-oxoacyl-[acyl-carrier protein] synthase, EC 2.3.1.41
   H+ + MALONYL_ACP + Myristoyl_ACPs → CARBON-DIOXIDE + 3 oxo palmitoyl ACPs + ACP  (plastid)

25. RXN-9540:3-oxoacyl-[acyl-carrier protein] reductase, EC 1.1.1.100
   H+ + 3 oxo palmitoyl ACPs + NADPH → R 3 Hydroxypalmitoyl ACPs + NADP  (plastid)

26. 4.2.1.61-RXN:a 3-hydroxypalmitoyl-[acyl-carrier protein] dehydratase
   R 3 Hydroxypalmitoyl ACPs → 2 Hexadecenoyl ACPs + H2O  (plastid)

27. RXN-9663:Enoyl-[acyl-carrier protein] reductase (NADPH, B-specific), EC 1.3.1.9
   2 Hexadecenoyl ACPs + NADH + H+ → Palmitoyl_ACPs + NAD  (plastid)

28. RXN-9549:NIL, EC 3.1.2.14
   H2O + Palmitoyl_ACPs → ACP + Palmitate + H+  (plastid)

29. RXN-9632:3-ketoacyl-[acp] synthase, EC 2.3.1.41
   Palmitoyl_ACPs + MALONYL-COA + H+ → 3-oxo-stearoyl-ACPs + CARBON-DIOXIDE + CO-A  (plastid)

30. RXN-9633:3-oxoacyl-[acyl-carrier-protein] reductase, EC 1.1.1.100
   3-oxo-stearoyl-ACPs + NADPH + H+ → R-3-hydroxystearoyl-ACPs + NADP  (plastid)

31. RXN-9634:3-hydroxyacyl-[acyl-carrier-protein] dehydratase, EC 4.2.1.59
   R-3-hydroxystearoyl-ACPs → Octadec-2-enoyl-ACPs + H2O  (plastid)

32. RXN-9635:Octadec-2-enoyl-ACP reductase [NADH], EC 1.3.1.9
   Octadec-2-enoyl-ACPs + NADH + H+ → Stearoyl-ACPs + H2O + NAD  (plastid)

33. RXN-9548:stearoyl ACP hydrolase, EC 3.1.2.14
   Stearoyl-ACPs + H2O → STEARIC-ACID + ACP + H+  (plastid)

34. RXN-7903:stearoyl-ACP desaturase
   Stearoyl-ACPs + 2 Reduced_ferredoxins → 2 Oxidized_ferredoxins + Oleoyl-ACPs  (plastid)

35. 3.1.2.14-RXN:Oleoyl-ACP hydrolase
   H2O + Oleoyl-ACPs → ACP + OLEATE-CPD + H+  (plastid)

36. Oleoyl-ACP desaturase
   Oleoyl-ACPs + 2 Reduced_ferredoxins → 2 Oxidized_ferredoxins + Octadecadienoyl-ACP  (plastid)

37. Octadecadienoyl-ACP hydrolase, EC 3.1.2.14
   H2O + Octadecadienoyl-ACP → ACP + Octadecadienoate + H+  (plastid)

38. Octadecadienoyl-ACP desaturase
   Octadecadienoyl-ACP + 2 Reduced_ferredoxins → 2 Oxidized_ferredoxins + Octadecatrienoyl-ACP  (plastid)

39. Octadecatrienoyl-ACP hydrolase, EC 3.1.2.14
   H2O + Octadecatrienoyl-ACP → ACP + LINOLENIC_ACID + H+  (plastid)

40. RXN1G-368:3-ketoacyl-[acp] synthase, EC 2.3.1.41
   Stearoyl-ACPs + MALONYL-COA + H+ → 3-oxo-arachidoyl-ACPs + CARBON-DIOXIDE + CO-A  (plastid)

41. RXN1G-349:3-oxoacyl-[acyl-carrier-protein] reductase, EC 1.1.1.100
   3-oxo-arachidoyl-ACPs + NADPH + H+ → R-3-hydroxyarachidoyl-ACPs + NADP  (plastid)

42. RXN1G-320:3-hydroxyacyl-[acyl-carrier-protein] dehydratase, EC 4.2.1.59
   R-3-hydroxyarachidoyl-ACPs → trans-delta2-arachidoyl-ACPs + H2O  (plastid)

43. RXN1G-395:Trans-delta-2-arachidoyl ACP reductase [NADH], EC 1.3.1.9
   trans-delta2-arachidoyl-ACPs + NADH + H+ → Arachidoyl-ACPs + H2O + NAD  (plastid)

44. RXN1G-445:3-ketoacyl-[acp] synthase, EC 2.3.1.41
   Arachidoyl-ACPs + MALONYL-COA + H+ → 3-oxo-behenoyl-ACPs + CARBON-DIOXIDE + CO-A  (plastid)

45. RXN1G-469:3-oxoacyl-[acyl-carrier-protein] reductase, EC 1.1.1.100
   3-oxo-behenoyl-ACPs + NADPH + H+ → R-3-hydroxybehenoyl-ACPs + NADP  (plastid)

46. RXN1G-363:3-hydroxyacyl-[acyl-carrier-protein] dehydratase, EC 4.2.1.59
   R-3-hydroxybehenoyl-ACPs → trans-delta2-behenoyl-ACPs + H2O  (plastid)

47. RXN1G-488:Trans-delta-2-behenoyl ACP reductase [NADH], EC 1.3.1.9
   trans-delta2-behenoyl-ACPs + NADH + H+ → Behenoyl-ACPs + H2O + NAD  (plastid)

48. docosanoate biosynthesis, EC 3.1.2.14
   H2O + Behenoyl-ACPs → ACP + DOCOSANOATE + H+  (plastid)

49. arachidate biosynthesis, EC 3.1.2.14
   H2O + Arachidoyl-ACPs → ACP + ARACHIDIC_ACID + H+  (plastid)

50. Arachidoyl-ACP desaturase
   Arachidoyl-ACPs + 2 Reduced_ferredoxins → 2 Oxidized_ferredoxins + Eicosenoyl-ACP  (plastid)

51. gadoleic acid biosynthesis, EC 3.1.2.14
   H2O + Eicosenoyl-ACP → ACP + CPD-16709 + H+  (plastid)

52. palmitoyl-ACP desaturase
   Palmitoyl_ACPs + 2 Reduced_ferredoxins → 2 Oxidized_ferredoxins + Palmitoleoyl-ACP  (plastid)

53. hexadecenoate_biosynthesis_p, EC 3.1.2.14
   H2O + Palmitoleoyl-ACP → ACP + CPD-9245 + H+  (plastid)

54. palmitoleoyl-ACP desaturase
   Palmitoleoyl-ACP + 2 Reduced_ferredoxins → 2 Oxidized_ferredoxins + hexadecadienoate ACP  (plastid)

55. hexadecadienoate biosynthesis, EC 3.1.2.14
   H2O + hexadecadienoate ACP → ACP + CPD-17412 + H+  (plastid)

56. hexadecadienoate ACP desaturase
   hexadecadienoate ACP + 2 Reduced_ferredoxins → 2 Oxidized_ferredoxins + hexadecatrienoate ACP  (plastid)

57. hexadecatrienoate biosynthesis, EC 3.1.2.14
   H2O + hexadecatrienoate ACP → ACP + 9Z12Z15Z-HEXADECATRIENOATE + H+  (plastid)

58. GLUC1PURIDYLTRANS-RXN:UTP--glucose-1-phosphate uridylyltransferase, EC 2.7.7.9
   GLC-1-P + 0.18 UTP + 0.82 UTP ⇌ 1.63 H+ + 0.55 PPi + 0.45 bPPI + UDP_GLUCOSE  (plastid)

59. RXN-1223:UDP-sulfoquinovose synthase, EC 3.13.1.1
   UDP_GLUCOSE + Sulfite + H+ → H2O + UDP-SULFOQUINOVOSE  (plastid)

60. RXN-1224:UDP-sulfoquinovose synthase, EC 2.4.1.-
   UDP-SULFOQUINOVOSE + 1,2-Diacyl-sn-glycerol → SULFOQUINOVOSYLDIACYLGLYCEROL + UDP + H+  (plastid)